AGORA2 Escherichia coli O104 H4 str 11 4632 C2: Transport, periplasmatic (part 2 of 5)
Organism: Escherichia coli O104 H4 str 11 4632 C2
1159 reactions.

215. Glucuronate transport in via proton symport N-(4-Hydroxyphenyl)Propanamide Glucuronide (AM5 Glucuronide), periplasmatic
   N-(4-Hydroxyphenyl)Propanamide Glucuronide (AM5 Glucuronide) [periplasm] + H+ [periplasm] -> N-(4-Hydroxyphenyl)Propanamide Glucuronide (AM5 Glucuronide) [cytosol] + H+ [cytosol]

216. beta-glucuronidase reaction product export N-(4-Hydroxyphenyl)Propanamide (AM5), periplasmatic
   N-(4-Hydroxyphenyl)Propanamide (AM5) [cytosol] -> N-(4-Hydroxyphenyl)Propanamide (AM5) [periplasm]

217. N-(4-Hydroxyphenyl)Propanamide (AM5) diffusion extracellular to periplasm
   N-(4-Hydroxyphenyl)Propanamide (AM5) [extracellular space] <-> N-(4-Hydroxyphenyl)Propanamide (AM5) [periplasm]

218. Desmethylnoralfentanil Glucuronide (AM6 Glucuronide) diffusion extracellular to periplasm
   Desmethylnoralfentanil Glucuronide (AM6 Glucuronide) [extracellular space] <-> Desmethylnoralfentanil Glucuronide (AM6 Glucuronide) [periplasm]

219. Glucuronate transport in via proton symport Desmethylnoralfentanil Glucuronide (AM6 Glucuronide), periplasmatic
   Desmethylnoralfentanil Glucuronide (AM6 Glucuronide) [periplasm] + H+ [periplasm] -> Desmethylnoralfentanil Glucuronide (AM6 Glucuronide) [cytosol] + H+ [cytosol]

220. beta-glucuronidase reaction product export Desmethylnoralfentanil (AM6), periplasmatic
   Desmethylnoralfentanil (AM6) [cytosol] -> Desmethylnoralfentanil (AM6) [periplasm]

221. Desmethylnoralfentanil (AM6) diffusion extracellular to periplasm
   Desmethylnoralfentanil (AM6) [extracellular space] <-> Desmethylnoralfentanil (AM6) [periplasm]

222. Carboxylamiodarone Glucuronide (M19) diffusion extracellular to periplasm
   Carboxylamiodarone Glucuronide (M19) [extracellular space] <-> Carboxylamiodarone Glucuronide (M19) [periplasm]

223. Glucuronate transport in via proton symport Carboxylamiodarone Glucuronide (M19), periplasmatic
   Carboxylamiodarone Glucuronide (M19) [periplasm] + H+ [periplasm] -> Carboxylamiodarone Glucuronide (M19) [cytosol] + H+ [cytosol]

224. beta-glucuronidase reaction product export Carboxylamiodarone (M12), periplasmatic
   Carboxylamiodarone (M12) [cytosol] -> Carboxylamiodarone (M12) [periplasm]

225. Carboxylamiodarone (M12) diffusion extracellular to periplasm
   Carboxylamiodarone (M12) [extracellular space] <-> Carboxylamiodarone (M12) [periplasm]

226. Amiodarone Glucuronide (M16) diffusion extracellular to periplasm
   Amiodarone Glucuronide (M16) [extracellular space] <-> Amiodarone Glucuronide (M16) [periplasm]

227. Glucuronate transport in via proton symport Amiodarone Glucuronide (M16), periplasmatic
   Amiodarone Glucuronide (M16) [periplasm] + H+ [periplasm] -> Amiodarone Glucuronide (M16) [cytosol] + H+ [cytosol]

228. beta-glucuronidase reaction product export Amiodarone, periplasmatic
   Amiodarone [cytosol] -> Amiodarone [periplasm]

229. Amiodarone diffusion extracellular to periplasm
   Amiodarone [extracellular space] <-> Amiodarone [periplasm]

230. Amantadine M6 Glucuronide diffusion extracellular to periplasm
   Amantadine M6 Glucuronide [extracellular space] <-> Amantadine M6 Glucuronide [periplasm]

231. Glucuronate transport in via proton symport Amantadine M6 Glucuronide, periplasmatic
   Amantadine M6 Glucuronide [periplasm] + H+ [periplasm] -> Amantadine M6 Glucuronide [cytosol] + H+ [cytosol]

232. beta-glucuronidase reaction product export Oxidation Product Of M3 M6, periplasmatic
   Oxidation Product Of M3 M6 [cytosol] -> Oxidation Product Of M3 M6 [periplasm]

233. Oxidation Product Of M3 M6 diffusion extracellular to periplasm
   Oxidation Product Of M3 M6 [extracellular space] <-> Oxidation Product Of M3 M6 [periplasm]

234. 4-Aminobenzoylglycine Glucuronide diffusion extracellular to periplasm
   4-Aminobenzoylglycine Glucuronide [extracellular space] <-> 4-Aminobenzoylglycine Glucuronide [periplasm]

235. Glucuronate transport in via proton symport 4-Aminobenzoylglycine Glucuronide, periplasmatic
   4-Aminobenzoylglycine Glucuronide [periplasm] + H+ [periplasm] -> 4-Aminobenzoylglycine Glucuronide [cytosol] + H+ [cytosol]

236. beta-glucuronidase reaction product export 4-Aminobenzoylglycine, periplasmatic
   4-Aminobenzoylglycine [cytosol] -> 4-Aminobenzoylglycine [periplasm]

237. 4-Aminobenzoylglycine diffusion extracellular to periplasm
   4-Aminobenzoylglycine [extracellular space] <-> 4-Aminobenzoylglycine [periplasm]

238. 7-Amino Nitrozepam diffusion extracellular to periplasm
   7-Amino Nitrozepam [extracellular space] <-> 7-Amino Nitrozepam [periplasm]

239. L-arabinose diffusion extracellular to periplasm
   L-arabinose [extracellular space] <-> L-arabinose [periplasm]

240. L-arabinose transport via ABC system, periplasmatic, EC 3.6.3.17
   L-arabinose [periplasm] + ATP [cytosol] + H2O [cytosol] -> ADP [cytosol] + L-arabinose [cytosol] + H+ [cytosol] + phosphate [cytosol]

241. L-arabinose transport via proton symport, periplasmatic
   L-arabinose [periplasm] + H+ [periplasm] <-> L-arabinose [cytosol] + H+ [cytosol]

242. Arbutin diffusion extracellular to periplasm
   Arbutin [extracellular space] <-> Arbutin [periplasm]

243. arbutin transport via PEP:Pyr PTS, periplasmatic
   Arbutin [periplasm] + Phosphoenolpyruvate [cytosol] -> Arbutin 6-phosphate [cytosol] + Pyruvate [cytosol]

244. L-arginine diffusion extracellular to periplasm
   L-arginine [extracellular space] <-> L-arginine [periplasm]

245. Y+Lat2 Utilized Transport, periplasmatic
   L-arginine [periplasm] + Ornithine [cytosol] <-> L-arginine [cytosol] + Ornithine [periplasm]

246. ornithine transport via ABC system, periplasmatic, EC 3.6.3.21
   ATP [cytosol] + H2O [cytosol] + Ornithine [periplasm] -> ADP [cytosol] + H+ [cytosol] + Ornithine [cytosol] + phosphate [cytosol]

247. putrescine/ornithine antiporter, periplasmatic
   Ornithine [cytosol] + Putrescine [periplasm] <-> Ornithine [periplasm] + Putrescine [cytosol]

248. Ornithine diffusion extracellular to periplasm
   Ornithine [extracellular space] <-> Ornithine [periplasm]

249. putrescine excretion (cytosol to extracellular), periplasmatic
   Putrescine [cytosol] -> Putrescine [periplasm]

250. Putrescine-ABC transport, periplasmatic, EC 3.6.3.31
   ATP [cytosol] + H2O [cytosol] + Putrescine [periplasm] -> ADP [cytosol] + H+ [cytosol] + phosphate [cytosol] + Putrescine [cytosol]

251. putrescine transport in via proton symport, periplasmatic
   H+ [periplasm] + Putrescine [periplasm] -> H+ [cytosol] + Putrescine [cytosol]

252. Putrescine diffusion extracellular to periplasm
   Putrescine [extracellular space] <-> Putrescine [periplasm]

253. L-asparagine diffusion extracellular to periplasm
   L-asparagine [extracellular space] <-> L-asparagine [periplasm]

254. L-asparagine reversible transport via proton symport, periplasmatic
   L-asparagine [periplasm] + H+ [periplasm] <-> L-asparagine [cytosol] + H+ [cytosol]

255. arsenite diffusion extracellular to periplasm
   arsenite [extracellular space] <-> arsenite [periplasm]

256. arsenite transport via diffusion, periplasmatic
   arsenite [periplasm] <-> arsenite [cytosol]

257. arsenate diffusion extracellular to periplasm
   arsenate [extracellular space] <-> arsenate [periplasm]

258. Arsenate transport via permease, periplasmatic
   arsenate [periplasm] <-> arsenate [cytosol]

259. L-aspartate diffusion extracellular to periplasm
   L-aspartate [extracellular space] <-> L-aspartate [periplasm]

260. L-aspartate transport via ABC system, periplasmatic, EC 3.6.3.21
   L-aspartate [periplasm] + ATP [cytosol] + H2O [cytosol] -> ADP [cytosol] + L-aspartate [cytosol] + H+ [cytosol] + phosphate [cytosol]

261. Aspartate transport via proton symport (2 H) irreversible, periplasmatic
   L-aspartate [periplasm] + 2 H+ [periplasm] -> L-aspartate [cytosol] + 2 H+ [cytosol]

262. L-asparate transport via proton symport (3 H), periplasmatic
   L-aspartate [periplasm] + 3 H+ [periplasm] -> L-aspartate [cytosol] + 3 H+ [cytosol]

263. beta-glucuronidase reaction product export atorvastatin-acid, periplasmatic
   atorvastatin-acid [cytosol] -> atorvastatin-acid [periplasm]

264. atorvastatin-acid diffusion extracellular to periplasm
   atorvastatin-acid [extracellular space] <-> atorvastatin-acid [periplasm]

265. atorvastatin-acyl-glucuronide / G2 diffusion extracellular to periplasm
   atorvastatin-acyl-glucuronide / G2 [extracellular space] <-> atorvastatin-acyl-glucuronide / G2 [periplasm]

266. Glucuronate transport in via proton symport atorvastatin-acyl-glucuronide / G2, periplasmatic
   atorvastatin-acyl-glucuronide / G2 [periplasm] + H+ [periplasm] -> atorvastatin-acyl-glucuronide / G2 [cytosol] + H+ [cytosol]

267. atorvastatin-ether-glucuronide -G1 diffusion extracellular to periplasm
   atorvastatin-ether-glucuronide -G1 [extracellular space] <-> atorvastatin-ether-glucuronide -G1 [periplasm]

268. Glucuronate transport in via proton symport atorvastatin-ether-glucuronide -G1, periplasmatic
   atorvastatin-ether-glucuronide -G1 [periplasm] + H+ [periplasm] -> atorvastatin-ether-glucuronide -G1 [cytosol] + H+ [cytosol]

269. atorvastatin-lactone-ether-glucuronide / G3 diffusion extracellular to periplasm
   atorvastatin-lactone-ether-glucuronide / G3 [extracellular space] <-> atorvastatin-lactone-ether-glucuronide / G3 [periplasm]

270. Glucuronate transport in via proton symport atorvastatin-lactone-ether-glucuronide / G3, periplasmatic
   atorvastatin-lactone-ether-glucuronide / G3 [periplasm] + H+ [periplasm] -> atorvastatin-lactone-ether-glucuronide / G3 [cytosol] + H+ [cytosol]

271. beta-glucuronidase reaction product export atorvastatin-lactone, periplasmatic
   atorvastatin-lactone [cytosol] -> atorvastatin-lactone [periplasm]

272. atorvastatin-lactone diffusion extracellular to periplasm
   atorvastatin-lactone [extracellular space] <-> atorvastatin-lactone [periplasm]

273. Bis-(P-Hydroxy-Phenyl)-Pyridyl-2-Methane Glucuronide diffusion extracellular to periplasm
   Bis-(P-Hydroxy-Phenyl)-Pyridyl-2-Methane Glucuronide [extracellular space] <-> Bis-(P-Hydroxy-Phenyl)-Pyridyl-2-Methane Glucuronide [periplasm]

274. Glucuronate transport in via proton symport Bis-(P-Hydroxy-Phenyl)-Pyridyl-2-Methane Glucuronide, periplasmatic
   Bis-(P-Hydroxy-Phenyl)-Pyridyl-2-Methane Glucuronide [periplasm] + H+ [periplasm] -> Bis-(P-Hydroxy-Phenyl)-Pyridyl-2-Methane Glucuronide [cytosol] + H+ [cytosol]

275. beta-glucuronidase reaction product export (Bis-(P-Hydroxyphenyl)-Pyridyl-2-Methane, periplasmatic
   (Bis-(P-Hydroxyphenyl)-Pyridyl-2-Methane [cytosol] -> (Bis-(P-Hydroxyphenyl)-Pyridyl-2-Methane [periplasm]

276. (Bis-(P-Hydroxyphenyl)-Pyridyl-2-Methane diffusion extracellular to periplasm
   (Bis-(P-Hydroxyphenyl)-Pyridyl-2-Methane [extracellular space] <-> (Bis-(P-Hydroxyphenyl)-Pyridyl-2-Methane [periplasm]

277. beta-glucuronidase reaction product export BILR 355, periplasmatic
   BILR 355 [cytosol] -> BILR 355 [periplasm]

278. BILR 355 diffusion extracellular to periplasm
   BILR 355 [extracellular space] <-> BILR 355 [periplasm]

279. BILR M10 diffusion extracellular to periplasm
   BILR M10 [extracellular space] <-> BILR M10 [periplasm]

280. Glucuronate transport in via proton symport BILR M10, periplasmatic
   BILR M10 [periplasm] + H+ [periplasm] -> BILR M10 [cytosol] + H+ [cytosol]

281. BILR M12 diffusion extracellular to periplasm
   BILR M12 [extracellular space] <-> BILR M12 [periplasm]

282. Glucuronate transport in via proton symport BILR M12, periplasmatic
   BILR M12 [periplasm] + H+ [periplasm] -> BILR M12 [cytosol] + H+ [cytosol]

283. beta-glucuronidase reaction product export BILR M14, periplasmatic
   BILR M14 [cytosol] -> BILR M14 [periplasm]

284. BILR M14 diffusion extracellular to periplasm
   BILR M14 [extracellular space] <-> BILR M14 [periplasm]

285. BILR M15 diffusion extracellular to periplasm
   BILR M15 [extracellular space] <-> BILR M15 [periplasm]

286. Glucuronate transport in via proton symport BILR M15, periplasmatic
   BILR M15 [periplasm] + H+ [periplasm] -> BILR M15 [cytosol] + H+ [cytosol]

287. BILR M16 diffusion extracellular to periplasm
   BILR M16 [extracellular space] <-> BILR M16 [periplasm]

288. Glucuronate transport in via proton symport BILR M16, periplasmatic
   BILR M16 [periplasm] + H+ [periplasm] -> BILR M16 [cytosol] + H+ [cytosol]

289. beta-glucuronidase reaction product export BILR M7, periplasmatic
   BILR M7 [cytosol] -> BILR M7 [periplasm]

290. BILR M7 diffusion extracellular to periplasm
   BILR M7 [extracellular space] <-> BILR M7 [periplasm]

291. Bosentan Glucuronide diffusion extracellular to periplasm
   Bosentan Glucuronide [extracellular space] <-> Bosentan Glucuronide [periplasm]

292. Glucuronate transport in via proton symport Bosentan Glucuronide, periplasmatic
   Bosentan Glucuronide [periplasm] + H+ [periplasm] -> Bosentan Glucuronide [cytosol] + H+ [cytosol]

293. beta-glucuronidase reaction product export Bosentan, periplasmatic
   Bosentan [cytosol] -> Bosentan [periplasm]

294. Bosentan diffusion extracellular to periplasm
   Bosentan [extracellular space] <-> Bosentan [periplasm]

295. Biotin diffusion extracellular to periplasm
   Biotin [extracellular space] <-> Biotin [periplasm]

296. Biotin uptake via permease (reversible), periplasmatic
   Biotin [periplasm] <-> Biotin [cytosol]

297. butanesulfonate diffusion extracellular to periplasm
   butanesulfonate [extracellular space] <-> butanesulfonate [periplasm]

298. butanesulfonate transport via ABC system, periplasmatic
   ATP [cytosol] + butanesulfonate [periplasm] + H2O [cytosol] -> ADP [cytosol] + butanesulfonate [cytosol] + H+ [cytosol] + phosphate [cytosol]

299. Benzamide transport via proton symport, periplasm
   Benzamide [periplasm] + H+ [periplasm] <-> Benzamide [cytosol] + H+ [cytosol]

300. Benzoic Acid Glucuronide diffusion extracellular to periplasm
   Benzoic Acid Glucuronide [extracellular space] <-> Benzoic Acid Glucuronide [periplasm]

301. Glucuronate transport in via proton symport Benzoic Acid Glucuronide, periplasmatic
   Benzoic Acid Glucuronide [periplasm] + H+ [periplasm] -> Benzoic Acid Glucuronide [cytosol] + H+ [cytosol]

302. beta-glucuronidase reaction product export Benzoate, periplasmatic
   benzoate [cytosol] -> benzoate [periplasm]

303. benzoate diffusion extracellular to periplasm
   benzoate [extracellular space] <-> benzoate [periplasm]

304. chenodeoxycholate diffusion extracellular to periplasm
   chenodeoxycholate [extracellular space] <-> chenodeoxycholate [periplasm]

305. Bile acid transport, chenodeoxycholate, periplasmatic
   chenodeoxycholate [periplasm] + H+ [periplasm] <-> chenodeoxycholate [cytosol] + H+ [cytosol]

306. calcium(2+) diffusion extracellular to periplasm, EC 3.6.3.8
   calcium(2+) [extracellular space] <-> calcium(2+) [periplasm]

307. Calcium transport via proton antiport, irreversible, periplasmatic
   calcium(2+) [periplasm] + H+ [cytosol] -> calcium(2+) [cytosol] + H+ [periplasm]

308. S-carboxy ibuprofen glucuronide diffusion extracellular to periplasm
   S-carboxy ibuprofen glucuronide [extracellular space] <-> S-carboxy ibuprofen glucuronide [periplasm]

309. Glucuronate transport in via proton symport (in),S-carboxy ibuprofen glucuronide, periplasmatic
   S-carboxy ibuprofen glucuronide [periplasm] + H+ [periplasm] -> S-carboxy ibuprofen glucuronide [cytosol] + H+ [cytosol]

310. beta-glucuronidase reaction product export,S-carboxy ibuprofen, periplasmatic
   S-carboxy ibuprofen [cytosol] -> S-carboxy ibuprofen [periplasm]

311. S-carboxy ibuprofen diffusion extracellular to periplasm
   S-carboxy ibuprofen [extracellular space] <-> S-carboxy ibuprofen [periplasm]

312. Cob(I)alamin diffusion extracellular to periplasm
   Cob(I)alamin [extracellular space] <-> Cob(I)alamin [periplasm]

313. Cob(1)alamin transport via ABC system, periplasmatic, EC 3.6.3.33
   ATP [cytosol] + Cob(I)alamin [periplasm] + H2O [cytosol] -> ADP [cytosol] + Cob(I)alamin [cytosol] + H+ [cytosol] + phosphate [cytosol]

314. Cobalamin secretion, periplasmatic
   Cob(I)alamin [cytosol] -> Cob(I)alamin [periplasm]

315. Cob(II)alamin diffusion extracellular to periplasm
   Cob(II)alamin [extracellular space] <-> Cob(II)alamin [periplasm]

316. Cob(II)alamin transport via ABC system, periplasmatic
   ATP [cytosol] + Cob(II)alamin [periplasm] + H2O [cytosol] -> ADP [cytosol] + Cob(II)alamin [cytosol] + H+ [cytosol] + phosphate [cytosol]

317. Carbamazepine Glucuronide diffusion extracellular to periplasm
   Carbamazepine Glucuronide [extracellular space] <-> Carbamazepine Glucuronide [periplasm]

318. Glucuronate transport in via proton symport Carbamazepine Glucuronide, periplasmatic
   Carbamazepine Glucuronide [periplasm] + H+ [periplasm] -> Carbamazepine Glucuronide [cytosol] + H+ [cytosol]

319. beta-glucuronidase reaction product export Carbamazepine, periplasmatic
   Carbamazepine [cytosol] -> Carbamazepine [periplasm]

320. Carbamazepine diffusion extracellular to periplasm
   Carbamazepine [extracellular space] <-> Carbamazepine [periplasm]

321. cadmium transport out via ABC system, periplasmatic
   ATP [cytosol] + Cadmium [cytosol] + H2O [cytosol] -> ADP [cytosol] + Cadmium [periplasm] + H+ [cytosol] + phosphate [cytosol]

322. Cadmium diffusion extracellular to periplasm
   Cadmium [extracellular space] <-> Cadmium [periplasm]

323. CD6168 Glucuronide diffusion extracellular to periplasm
   CD6168 Glucuronide [extracellular space] <-> CD6168 Glucuronide [periplasm]

324. Glucuronate transport in via proton symport CD6168 Glucuronide, periplasmatic
   CD6168 Glucuronide [periplasm] + H+ [periplasm] -> CD6168 Glucuronide [cytosol] + H+ [cytosol]

325. beta-glucuronidase reaction product export CD6168, periplasmatic
   CD6168 [cytosol] -> CD6168 [periplasm]

326. CD6168 diffusion extracellular to periplasm
   CD6168 [extracellular space] <-> CD6168 [periplasm]

327. cellobiose diffusion extracellular to periplasm
   cellobiose [extracellular space] <-> cellobiose [periplasm]

328. cellobiose transport via PEPPyr PTS, periplasmatic
   cellobiose [periplasm] + Phosphoenolpyruvate [cytosol] -> 6-Phospho-beta-D-glucosyl-(1,4)-D-glucose [cytosol] + Pyruvate [cytosol]

329. L-cysteinylglycine diffusion extracellular to periplasm
   L-cysteinylglycine [extracellular space] <-> L-cysteinylglycine [periplasm]

330. L-cysteinylglycine transport via ABC system, periplasmatic
   ATP [cytosol] + L-cysteinylglycine [periplasm] + H2O [cytosol] -> ADP [cytosol] + L-cysteinylglycine [cytosol] + H+ [cytosol] + phosphate [cytosol]

331. Chloramphenicol 3-Glucuronide diffusion extracellular to periplasm
   Chloramphenicol 3-Glucuronide [extracellular space] <-> Chloramphenicol 3-Glucuronide [periplasm]

332. Glucuronate transport in via proton symport Chloramphenicol 3-Glucuronide, periplasmatic
   Chloramphenicol 3-Glucuronide [periplasm] + H+ [periplasm] -> Chloramphenicol 3-Glucuronide [cytosol] + H+ [cytosol]

333. beta-glucuronidase reaction product export Chloramphenicol, periplasmatic
   Chloramphenicol [cytosol] -> Chloramphenicol [periplasm]

334. Chloramphenicol diffusion extracellular to periplasm
   Chloramphenicol [extracellular space] <-> Chloramphenicol [periplasm]

335. Cholate diffusion extracellular to periplasm
   Cholate [extracellular space] <-> Cholate [periplasm]

336. Bile acid transport, cholate, periplasmatic
   Cholate [periplasm] + H+ [periplasm] <-> Cholate [cytosol] + H+ [cytosol]

337. Choline diffusion extracellular to periplasm
   Choline [extracellular space] <-> Choline [periplasm]

338. choline transport via proton symport, reversible, periplasmatic
   Choline [periplasm] + H+ [periplasm] <-> Choline [cytosol] + H+ [cytosol]

339. Citrate diffusion extracellular to periplasm
   Citrate [extracellular space] <-> Citrate [periplasm]

340. Citrate transport via succinate antiport, periplasmatic
   Citrate [periplasm] + Succinate [cytosol] <-> Citrate [cytosol] + Succinate [periplasm]

341. succinate transport via proton symport (2 H), periplasmatic
   2 H+ [periplasm] + Succinate [periplasm] -> 2 H+ [cytosol] + Succinate [cytosol]

342. Succinate transport via diffusion, periplasmatic
   Succinate [cytosol] <-> Succinate [periplasm]

343. Succintate transport via proton symport (3 H), periplasmatic
   3 H+ [periplasm] + Succinate [periplasm] -> 3 H+ [cytosol] + Succinate [cytosol]

344. Succinate diffusion extracellular to periplasm
   Succinate [extracellular space] <-> Succinate [periplasm]

345. iron (III) dicitrate transport via ABC system, periplasmatic
   ATP [cytosol] + 2 Citrate [periplasm] + Fe3+ [periplasm] + H2O [cytosol] -> ADP [cytosol] + 2 Citrate [cytosol] + Fe3+ [cytosol] + H+ [cytosol] + phosphate [cytosol]

346. Carboxycelecoxib Glucuronide diffusion extracellular to periplasm
   Carboxycelecoxib Glucuronide [extracellular space] <-> Carboxycelecoxib Glucuronide [periplasm]

347. Glucuronate transport in via proton symport Carboxycelecoxib Glucuronide, periplasmatic
   Carboxycelecoxib Glucuronide [periplasm] + H+ [periplasm] -> Carboxycelecoxib Glucuronide [cytosol] + H+ [cytosol]

348. beta-glucuronidase reaction product export Carboxycelecoxib, periplasmatic
   Carboxycelecoxib [cytosol] -> Carboxycelecoxib [periplasm]

349. Carboxycelecoxib diffusion extracellular to periplasm
   Carboxycelecoxib [extracellular space] <-> Carboxycelecoxib [periplasm]

350. Celecoxib Glucuronide diffusion extracellular to periplasm
   Celecoxib Glucuronide [extracellular space] <-> Celecoxib Glucuronide [periplasm]

351. Glucuronate transport in via proton symport Celecoxib Glucuronide, periplasmatic
   Celecoxib Glucuronide [periplasm] + H+ [periplasm] -> Celecoxib Glucuronide [cytosol] + H+ [cytosol]

352. beta-glucuronidase reaction product export Celecoxib, periplasmatic
   Celecoxib [cytosol] -> Celecoxib [periplasm]

353. Celecoxib diffusion extracellular to periplasm
   Celecoxib [extracellular space] <-> Celecoxib [periplasm]

354. beta-glucuronidase reaction product export Clopidogrel Carboxylic Acid, periplasmatic
   Clopidogrel Carboxylic Acid [cytosol] -> Clopidogrel Carboxylic Acid [periplasm]

355. Clopidogrel Carboxylic Acid diffusion extracellular to periplasm
   Clopidogrel Carboxylic Acid [extracellular space] <-> Clopidogrel Carboxylic Acid [periplasm]

356. Clopidogrel Acyl-Beta-D-Glucuronide diffusion extracellular to periplasm
   Clopidogrel Acyl-Beta-D-Glucuronide [extracellular space] <-> Clopidogrel Acyl-Beta-D-Glucuronide [periplasm]

357. Glucuronate transport in via proton symport Clopidogrel Acyl-Beta-D-Glucuronide, periplasmatic
   Clopidogrel Acyl-Beta-D-Glucuronide [periplasm] + H+ [periplasm] -> Clopidogrel Acyl-Beta-D-Glucuronide [cytosol] + H+ [cytosol]

358. Chloride diffusion extracellular to periplasm
   Chloride [extracellular space] <-> Chloride [periplasm]

359. Major Facilitator(MFS) TCDB:2.A.1.14.6, periplasmatic
   Chloride [periplasm] <-> Chloride [cytosol]

360. carbon dioxide diffusion extracellular to periplasm
   CO2 [extracellular space] <-> CO2 [periplasm]

361. CO2 Transporter via Diffusion, periplasmatic
   CO2 [periplasm] <-> CO2 [cytosol]

362. Co2+ diffusion extracellular to periplasm
   Co2+ [extracellular space] <-> Co2+ [periplasm]

363. cobalt transport in/out via permease (no H+), periplasmatic
   Co2+ [cytosol] <-> Co2+ [periplasm]

364. L-Carnitine diffusion extracellular to periplasm
   L-Carnitine [extracellular space] <-> L-Carnitine [periplasm]

365. Carnitine/butyrobetaine antiporter, periplasmatic
   L-Carnitine [periplasm] + gamma-butyrobetaine [cytosol] <-> L-Carnitine [cytosol] + gamma-butyrobetaine [periplasm]

366. gamma-butyrobetaine diffusion extracellular to periplasm
   gamma-butyrobetaine [extracellular space] <-> gamma-butyrobetaine [periplasm]

367. beta-glucuronidase reaction product export cerivastatin-M1, periplasmatic
   cerivastatin-M1 [cytosol] -> cerivastatin-M1 [periplasm]

368. cerivastatin-M1 diffusion extracellular to periplasm
   cerivastatin-M1 [extracellular space] <-> cerivastatin-M1 [periplasm]

369. beta-glucuronidase reaction product export cerivastatin-M23, periplasmatic
   cerivastatin-M23 [cytosol] -> cerivastatin-M23 [periplasm]

370. cerivastatin-M23 diffusion extracellular to periplasm
   cerivastatin-M23 [extracellular space] <-> cerivastatin-M23 [periplasm]

371. cytosine diffusion extracellular to periplasm
   cytosine [extracellular space] <-> cytosine [periplasm]

372. cytosine transport in via proton symport, periplasmatic
   cytosine [periplasm] + H+ [periplasm] -> cytosine [cytosol] + H+ [cytosol]

373. crotonobetaine diffusion extracellular to periplasm
   crotonobetaine [extracellular space] <-> crotonobetaine [periplasm]

374. Crotonobetaine transport, periplasmatic
   crotonobetaine [cytosol] -> crotonobetaine [periplasm]

375. Cu2+ diffusion extracellular to periplasm
   Cu2+ [extracellular space] <-> Cu2+ [periplasm]

376. Copper transport via ABC system, periplasmatic
   ATP [cytosol] + Cu2+ [periplasm] + H2O [cytosol] -> ADP [cytosol] + Cu2+ [cytosol] + H+ [cytosol] + phosphate [cytosol]

377. Copper export via ATPase, periplasmatic
   ATP [cytosol] + Cu2+ [cytosol] + H2O [cytosol] -> ADP [cytosol] + Cu2+ [periplasm] + H+ [cytosol] + phosphate [cytosol]

378. cerivastatin-M1-glucuronide diffusion extracellular to periplasm
   cerivastatin-M1-glucuronide [extracellular space] <-> cerivastatin-M1-glucuronide [periplasm]

379. Glucuronate transport in via proton symport cerivastatin-M1-glucuronide, periplasmatic
   cerivastatin-M1-glucuronide [periplasm] + H+ [periplasm] -> cerivastatin-M1-glucuronide [cytosol] + H+ [cytosol]

380. cerivastatin-M23-glucuronide diffusion extracellular to periplasm
   cerivastatin-M23-glucuronide [extracellular space] <-> cerivastatin-M23-glucuronide [periplasm]

381. Glucuronate transport in via proton symport cerivastatin-M23-glucuronide, periplasmatic
   cerivastatin-M23-glucuronide [periplasm] + H+ [periplasm] -> cerivastatin-M23-glucuronide [cytosol] + H+ [cytosol]

382. Cyanate diffusion extracellular to periplasm
   Cyanate [extracellular space] <-> Cyanate [periplasm]

383. Cyanate transport via proton symport, periplasmatic
   Cyanate [periplasm] + H+ [periplasm] -> Cyanate [cytosol] + H+ [cytosol]

384. Cytidine diffusion extracellular to periplasm
   Cytidine [extracellular space] <-> Cytidine [periplasm]

385. cytidine transport in via proton symport, periplasmatic
   Cytidine [periplasm] + H+ [periplasm] -> Cytidine [cytosol] + H+ [cytosol]

386. Cytidine Transport in via Sodium Symport, periplasmatic
   Cytidine [periplasm] + Sodium [periplasm] -> Cytidine [cytosol] + Sodium [cytosol]

387. Clonazepam diffusion extracellular to periplasm
   Clonazepam [extracellular space] <-> Clonazepam [periplasm]

388. Deaminated Amiodarone Glucuronide (M14) diffusion extracellular to periplasm
   Deaminated Amiodarone Glucuronide (M14) [extracellular space] <-> Deaminated Amiodarone Glucuronide (M14) [periplasm]

389. Glucuronate transport in via proton symport Deaminated Amiodarone Glucuronide (M14), periplasmatic
   Deaminated Amiodarone Glucuronide (M14) [periplasm] + H+ [periplasm] -> Deaminated Amiodarone Glucuronide (M14) [cytosol] + H+ [cytosol]

390. beta-glucuronidase reaction product export Deaminated Amiodarone (M5), periplasmatic
   Deaminated Amiodarone (M5) [cytosol] -> Deaminated Amiodarone (M5) [periplasm]

391. Deaminated Amiodarone (M5) diffusion extracellular to periplasm
   Deaminated Amiodarone (M5) [extracellular space] <-> Deaminated Amiodarone (M5) [periplasm]

392. 2-deoxyadenosine diffusion extracellular to periplasm
   2-deoxyadenosine [extracellular space] <-> 2-deoxyadenosine [periplasm]

393. deoxyadenosine transport in via proton symport reversible, periplasmatic
   2-deoxyadenosine [periplasm] + H+ [periplasm] <-> 2-deoxyadenosine [cytosol] + H+ [cytosol]

394. Diclofenac Acyl Glucuronide diffusion extracellular to periplasm
   Diclofenac Acyl Glucuronide [extracellular space] <-> Diclofenac Acyl Glucuronide [periplasm]

395. Glucuronate transport in via proton symport Diclofenac Acyl Glucuronide, periplasmatic
   Diclofenac Acyl Glucuronide [periplasm] + H+ [periplasm] -> Diclofenac Acyl Glucuronide [cytosol] + H+ [cytosol]

396. beta-glucuronidase reaction product export Diclofenac, periplasmatic
   Diclofenac [cytosol] -> Diclofenac [periplasm]

397. Diclofenac diffusion extracellular to periplasm
   Diclofenac [extracellular space] <-> Diclofenac [periplasm]

398. deoxycholic acid diffusion extracellular to periplasm
   deoxycholic acid [extracellular space] <-> deoxycholic acid [periplasm]

399. Deoxycytidine diffusion extracellular to periplasm
   Deoxycytidine [extracellular space] <-> Deoxycytidine [periplasm]

400. deoxycytidine transport in via proton symport reversible, periplasmatic
   Deoxycytidine [periplasm] + H+ [periplasm] <-> Deoxycytidine [cytosol] + H+ [cytosol]

401. Di-N-Desethylamiodarone Glucuronide Conjugate (DDEA_Glc)  diffusion extracellular to periplasm
   Di-N-Desethylamiodarone Glucuronide Conjugate (DDEA_Glc) [extracellular space] <-> Di-N-Desethylamiodarone Glucuronide Conjugate (DDEA_Glc) [periplasm]

402. Glucuronate transport in via proton symport Di-N-Desethylamiodarone Glucuronide Conjugate (DDEA_Glc), periplasmatic
   Di-N-Desethylamiodarone Glucuronide Conjugate (DDEA_Glc) [periplasm] + H+ [periplasm] -> Di-N-Desethylamiodarone Glucuronide Conjugate (DDEA_Glc) [cytosol] + H+ [cytosol]

403. beta-glucuronidase reaction product export Di-N-Desethylamiodarone (DDEA), periplasmatic
   Di-N-Desethylamiodarone (DDEA) [cytosol] -> Di-N-Desethylamiodarone (DDEA) [periplasm]

404. Di-N-Desethylamiodarone (DDEA)  diffusion extracellular to periplasm
   Di-N-Desethylamiodarone (DDEA) [extracellular space] <-> Di-N-Desethylamiodarone (DDEA) [periplasm]

405. Desmethylastemozole Glucuronide diffusion extracellular to periplasm
   Desmethylastemozole Glucuronide [extracellular space] <-> Desmethylastemozole Glucuronide [periplasm]

406. Glucuronate transport in via proton symport Desmethylastemozole Glucuronide, periplasmatic
   Desmethylastemozole Glucuronide [periplasm] + H+ [periplasm] -> Desmethylastemozole Glucuronide [cytosol] + H+ [cytosol]

407. beta-glucuronidase reaction product export Desmethylastemizole, periplasmatic
   Desmethylastemizole [cytosol] -> Desmethylastemizole [periplasm]

408. Desmethylastemizole diffusion extracellular to periplasm
   Desmethylastemizole [extracellular space] <-> Desmethylastemizole [periplasm]

409. Gemcitabine diffusion extracellular to periplasm
   Gemcitabine [extracellular space] <-> Gemcitabine [periplasm]

410. Cytidine Deaminase (Gemcitabine), periplasmatic
   Gemcitabine + H2O + H+ -> 2,2-Difluorodeoxyuridine + Ammonium  (periplasm)

411. 2,2-Difluorodeoxyuridine diffusion extracellular to periplasm
   2,2-Difluorodeoxyuridine [extracellular space] <-> 2,2-Difluorodeoxyuridine [periplasm]

412. glycochenodeoxycholate diffusion extracellular to periplasm
   glycochenodeoxycholate [extracellular space] <-> glycochenodeoxycholate [periplasm]

413. Deoxyguanosine diffusion extracellular to periplasm
   Deoxyguanosine [extracellular space] <-> Deoxyguanosine [periplasm]

414. deoxyguanosine transport in via proton symport, periplasmatic
   Deoxyguanosine [periplasm] + H+ [periplasm] -> Deoxyguanosine [cytosol] + H+ [cytosol]

415. 5,6-Dihydro-5-fluorouracil diffusion extracellular to periplasm
   5,6-Dihydro-5-fluorouracil [extracellular space] <-> 5,6-Dihydro-5-fluorouracil [periplasm]

416. 5,6-Dihydro 5-Fluoro Uracil Transport via Faciliated Diffusion, periplasmatic
   5,6-Dihydro-5-fluorouracil [periplasm] <-> 5,6-Dihydro-5-fluorouracil [cytosol]

417. 2,3-dihydroxicinnamic acid diffusion extracellular to periplasm
   2,3-dihydroxicinnamic acid [extracellular space] <-> 2,3-dihydroxicinnamic acid [periplasm]

418. 2,3-dihydroxicinnamic acid transport in via proton symport reversible, periplasmatic
   2,3-dihydroxicinnamic acid [periplasm] + H+ [periplasm] <-> 2,3-dihydroxicinnamic acid [cytosol] + H+ [cytosol]

419. 3-(2,3-Dihydroxyphenyl)propanoate diffusion extracellular to periplasm
   3-(2,3-Dihydroxyphenyl)propanoate [extracellular space] <-> 3-(2,3-Dihydroxyphenyl)propanoate [periplasm]

420. 3-(2,3-Dihydroxyphenyl)propanoate transport in via proton symport reversible, periplasmatic
   3-(2,3-Dihydroxyphenyl)propanoate [periplasm] + H+ [periplasm] <-> 3-(2,3-Dihydroxyphenyl)propanoate [cytosol] + H+ [cytosol]

421. Digoxin 16-Glucuronide diffusion extracellular to periplasm
   Digoxin 16-Glucuronide [extracellular space] <-> Digoxin 16-Glucuronide [periplasm]

422. Glucuronate transport in via proton symport Digoxin 16-Glucuronide, periplasmatic
   Digoxin 16-Glucuronide [periplasm] + H+ [periplasm] -> Digoxin 16-Glucuronide [cytosol] + H+ [cytosol]

423. beta-glucuronidase reaction product export Digoxin, periplasmatic
   Digoxin [cytosol] -> Digoxin [periplasm]

424. Digoxin diffusion extracellular to periplasm
   Digoxin [extracellular space] <-> Digoxin [periplasm]

425. Deoxyinosine diffusion extracellular to periplasm
   Deoxyinosine [extracellular space] <-> Deoxyinosine [periplasm]

426. deoxyinosine transport in via proton symport, periplasmatic
   Deoxyinosine [periplasm] + H+ [periplasm] -> Deoxyinosine [cytosol] + H+ [cytosol]

427. Deleobuvir Glucuronide diffusion extracellular to periplasm
   Deleobuvir Glucuronide [extracellular space] <-> Deleobuvir Glucuronide [periplasm]

428. Glucuronate transport in via proton symport Deleobuvir Glucuronide, periplasmatic
   Deleobuvir Glucuronide [periplasm] + H+ [periplasm] -> Deleobuvir Glucuronide [cytosol] + H+ [cytosol]

429. beta-glucuronidase reaction product export Deleobuvir, periplasmatic
   Deleobuvir [cytosol] -> Deleobuvir [periplasm]

430. Deleobuvir diffusion extracellular to periplasm
   Deleobuvir [extracellular space] <-> Deleobuvir [periplasm]

431. Dimethylamine diffusion extracellular to periplasm
   Dimethylamine [extracellular space] <-> Dimethylamine [periplasm]

432. Dimethylamine transport via proton symport, reversible, periplasmatic
   Dimethylamine [periplasm] + H+ [periplasm] <-> Dimethylamine [cytosol] + H+ [cytosol]

433. Dimethyl sulfoxide diffusion extracellular to periplasm
   Dimethyl sulfoxide [extracellular space] <-> Dimethyl sulfoxide [periplasm]

434. Dimethyl sulfide diffusion extracellular to periplasm
   Dimethyl sulfide [extracellular space] <-> Dimethyl sulfide [periplasm]

435. beta-glucuronidase reaction product export 5-O-Desmethyl Donepezil, periplasmatic
   5-O-Desmethyl Donepezil [cytosol] -> 5-O-Desmethyl Donepezil [periplasm]

436. 5-O-Desmethyl Donepezil diffusion extracellular to periplasm
   5-O-Desmethyl Donepezil [extracellular space] <-> 5-O-Desmethyl Donepezil [periplasm]

437. beta-glucuronidase reaction product export 6-O-Desmethyldonepezil, periplasmatic
   6-O-Desmethyldonepezil [cytosol] -> 6-O-Desmethyldonepezil [periplasm]

438. 6-O-Desmethyldonepezil diffusion extracellular to periplasm
   6-O-Desmethyldonepezil [extracellular space] <-> 6-O-Desmethyldonepezil [periplasm]

439. Donepezil Metabolite M11 diffusion extracellular to periplasm
   Donepezil Metabolite M11 [extracellular space] <-> Donepezil Metabolite M11 [periplasm]

440. Glucuronate transport in via proton symport Donepezil Metabolite M11, periplasmatic
   Donepezil Metabolite M11 [periplasm] + H+ [periplasm] -> Donepezil Metabolite M11 [cytosol] + H+ [cytosol]

441. Donepezil Metabolite M12 diffusion extracellular to periplasm
   Donepezil Metabolite M12 [extracellular space] <-> Donepezil Metabolite M12 [periplasm]

442. Glucuronate transport in via proton symport Donepezil Metabolite M12, periplasmatic
   Donepezil Metabolite M12 [periplasm] + H+ [periplasm] -> Donepezil Metabolite M12 [cytosol] + H+ [cytosol]

443. Donepezil Metabolite M13 diffusion extracellular to periplasm
   Donepezil Metabolite M13 [extracellular space] <-> Donepezil Metabolite M13 [periplasm]

444. Glucuronate transport in via proton symport Donepezil Metabolite M13, periplasmatic
   Donepezil Metabolite M13 [periplasm] + H+ [periplasm] -> Donepezil Metabolite M13 [cytosol] + H+ [cytosol]

445. Donepezil Metabolite M14 diffusion extracellular to periplasm
   Donepezil Metabolite M14 [extracellular space] <-> Donepezil Metabolite M14 [periplasm]

446. Glucuronate transport in via proton symport Donepezil Metabolite M14, periplasmatic
   Donepezil Metabolite M14 [periplasm] + H+ [periplasm] -> Donepezil Metabolite M14 [cytosol] + H+ [cytosol]

447. beta-glucuronidase reaction product export Donepezil Metabolite M9, periplasmatic
   Donepezil Metabolite M9 [cytosol] -> Donepezil Metabolite M9 [periplasm]

448. Donepezil Metabolite M9 diffusion extracellular to periplasm
   Donepezil Metabolite M9 [extracellular space] <-> Donepezil Metabolite M9 [periplasm]

449. Etravarine Dihydroxylated Glucuronide diffusion extracellular to periplasm
   Etravarine Dihydroxylated Glucuronide [extracellular space] <-> Etravarine Dihydroxylated Glucuronide [periplasm]

450. Glucuronate transport in via proton symport Etravarine Dihydroxylated Glucuronide, periplasmatic
   Etravarine Dihydroxylated Glucuronide [periplasm] + H+ [periplasm] -> Etravarine Dihydroxylated Glucuronide [cytosol] + H+ [cytosol]

451. beta-glucuronidase reaction product export Etravarine Dihydroxylated (M4  M5  M6), periplasmatic
   Etravarine Dihydroxylated (M4, M5, M6) [cytosol] -> Etravarine Dihydroxylated (M4, M5, M6) [periplasm]

452. Etravarine Dihydroxylated (M4, M5, M6) diffusion extracellular to periplasm
   Etravarine Dihydroxylated (M4, M5, M6) [extracellular space] <-> Etravarine Dihydroxylated (M4, M5, M6) [periplasm]

453. Dihydroxyvoriconazole Glucuronide diffusion extracellular to periplasm
   Dihydroxyvoriconazole Glucuronide [extracellular space] <-> Dihydroxyvoriconazole Glucuronide [periplasm]

454. Glucuronate transport in via proton symport Dihydroxyvoriconazole Glucuronide, periplasmatic
   Dihydroxyvoriconazole Glucuronide [periplasm] + H+ [periplasm] -> Dihydroxyvoriconazole Glucuronide [cytosol] + H+ [cytosol]